Phosphatidylethanolamine Biosynthesis PE(16:0/18:1(9Z)) (SMP0015150, PW016022)

Organism: Homo sapiens
Category: Metabolite Pathway / Metabolic

Summary
Phosphatidylethanolamines (PE) are a class of phospholipids that incorporate a phosphoric acid headgroup into a diacylglycerol backbone. They are the second most abundant phospholipid in eukaryotic cell membranes, and contrary to phosphatidylcholine, it is concentrated with phosphatidylserine in the cell membrane's inner leaflet. In Homo sapiens, there exist two phosphatidylethanolamine biosynthesis pathways. In the visualization, all enzymes that are dark green in colour are membrane-localized. The first pathway synthesizes phosphatidylethanolamine from ethanolamine via the Kennedy pathway. First, the cytosol-localized enzyme choline/ethanolamine kinase catalyzes the conversion of choline into phosphocholine. Second, choline-phosphate cytidylyltransferase, localized to the endoplasmic reticulum membrane, catalyzes the conversion of phosphocholine to CDP-choline. Last, choline/ethanolaminephosphotransferase catalyzes phosphatidylcholine biosynthesis from CDP-choline. It requires either magnesium or manganese ions as cofactors. Phosphatidylethanolamine is also synthesized from phosphatidylserine at the mitochondrial inner membrane by phosphatidylserine decarboxylase. Phosphatidylserine, itself, is synthesized using a base-exchange reaction with phosphatidylcholine. This reaction is catalyzed by phosphatidylserine synthase which is located in the endoplasmic reticulum membrane.

Proteins
Phosphatidylserine synthase 1 (PTDSS1, P48651); Phosphatidylserine decarboxylase proenzyme (PISD, Q9UG56); Ethanolamine-phosphate cytidylyltransferase (PCYT2, Q99447); Choline/ethanolaminephosphotransferase 1 (CEPT1, Q9Y6K0); Choline kinase alpha (CHKA, P35790)

Metabolites
Adenosine diphosphate; Adenosine triphosphate; CDP-Ethanolamine; Carbon dioxide; Choline; Cytidine monophosphate; Cytidine triphosphate; DG(16:0/18:1(9Z)/0:0); Ethanolamine; Hydrogen Ion; L-Serine; O-Phosphoethanolamine; PC(16:0/18:1(9Z)); PE(16:0/18:1(9Z)); PS(16:0/18:1(9Z)); Pyrophosphate

Steps
1. Ethanolamine + Adenosine triphosphate => Adenosine diphosphate + Hydrogen Ion + O-Phosphoethanolamine; catalyst: Choline kinase alpha (CHKA); EC 2.7.1.82
2. Cytidine triphosphate + O-Phosphoethanolamine => CDP-Ethanolamine + Pyrophosphate; catalyst: Ethanolamine-phosphate cytidylyltransferase (PCYT2); EC 2.7.7.14
3. CDP-Ethanolamine + DG(16:0/18:1(9Z)/0:0) => Cytidine monophosphate + PE(16:0/18:1(9Z)); catalyst: Choline/ethanolaminephosphotransferase 1 (CEPT1)
4. PC(16:0/18:1(9Z)) + L-Serine => PS(16:0/18:1(9Z)) + Choline; catalyst: Phosphatidylserine synthase 1 (PTDSS1); EC 2.7.8.-
5. PS(16:0/18:1(9Z)) => Carbon dioxide + PE(16:0/18:1(9Z)); catalyst: Phosphatidylserine decarboxylase proenzyme (PISD)

Linked pathways
Phosphatidylcholine Biosynthesis via PC(16:0/18:1(9Z))

References
PMID 22791820, PMID 10893425, PMID 19915674, PMID 1618328, PMID 16554811, PMID 15489334, PMID 9083101, PMID 14702039